Cardiolipin Biosynthesis CL(12:0/i-12:0/17:0/19:0) (PW194424)

Organism: Homo sapiens
Category: Metabolic

Summary:
Cardiolipin (CL) is an important component of the inner mitochondrial membrane where it constitutes about 20% of the total lipid composition. It is essential for the optimal function of numerous enzymes that are involved in mitochondrial energy metabolism (Wikipedia). Cardiolipin biosynthesis occurs mainly in the mitochondria, but there also exists an alternative synthesis route for CDP-diacylglycerol that takes place in the endoplasmic reticulum. This second route may supplement this pathway. All membrane-localized enzymes are coloured dark green in the image. First, dihydroxyacetone phosphate (or glycerone phosphate) from glycolysis is used by the cytosolic enzyme glycerol-3-phosphate dehydrogenase [NAD(+)] to synthesize sn-glycerol 3-phosphate. Second, the mitochondrial outer membrane enzyme glycerol-3-phosphate acyltransferase esterifies an acyl-group to the sn-1 position of sn-glycerol 3-phosphate to form 1-acyl-sn-glycerol 3-phosphate (lysophosphatidic acid or LPA). Third, the enzyme 1-acyl-sn-glycerol-3-phosphate acyltransferase converts LPA into phosphatidic acid (PA or 1,2-diacyl-sn-glycerol 3-phosphate) by esterifying an acyl-group to the sn-2 position of the glycerol backbone. PA is then transferred to the inner mitochondrial membrane to continue cardiolipin synthesis. Fourth, magnesium-dependent phosphatidate cytidylyltransferase catalyzes the conversion of PA into CDP-diacylglycerol. Fifth, CDP-diacylglycerol--glycerol-3-phosphate 3-phosphatidyltransferase synthesizes phosphatidylglycerophosphate (PGP). Sixth, phosphatidylglycerophosphatase and protein-tyrosine phosphatase dephosphorylates PGP to form phosphatidylglycerol (PG). Last, cardiolipin synthase catalyzes the synthesis of cardiolipin by transferring a phosphatidyl group from a second CDP-diacylglycerol to PG. It requires a divalent metal cation cofactor.

References:
PMID 16678169, PMID 21173190, PMID 22409430, PMID 18238778